One subsystem of 1249652.3 (emmamglass/Bacterial_Pathogens_GENRE_Database), a genome-scale metabolic model of Ehrlichia chaffeensis str. Jax: 13 reactions and 2 genes.
The model file names no subsystems; reactions are grouped by the subsystem or pathway that their identifiers have in BiGG, VMH, KEGG or MetaCyc, so a group may be only a fragment of its pathway.
Identifiers like ech:ECH_0585 are KEGG genes, often of other species, which seem to stand in for this genome's matching genes.

1. 3-Hydroxyacyl-Coa Dehydrogenase (C16:0), EC 1.1.1.211, 1.1.1.35
   3-Oxopalmitoyl-CoA + NADH + H+ ⇌ (S)-3-Hydroxyhexadecanoyl-CoA + NAD  (cytosol)
   Genes: ech:ECH_0585

2. Enoyl-Coa Hydratase (C16:0), EC 4.2.1.17, 4.2.1.74
   (S)-3-Hydroxyhexadecanoyl-CoA ⇌ (2E)-Hexadecenoyl-CoA + H2O  (cytosol)
   Genes: dex:HWD60_13890

3. 3-Hydroxyacyl-Coa Dehydrogenase (C8:0), EC 1.1.1.211, 1.1.1.35
   3-Oxooctanoyl-CoA + NADH + H+ ⇌ (S)-Hydroxyoctanoyl-CoA + NAD  (cytosol)
   Genes: ech:ECH_0585

4. Enoyl-Coa Hydratase (C8:0), EC 4.2.1.17, 4.2.1.74
   (S)-Hydroxyoctanoyl-CoA ⇌ (2E)-Octenoyl-CoA + H2O  (cytosol)
   Genes: dex:HWD60_13890

5. 3-Hydroxyacyl-Coa Dehydrogenase (C10:0), EC 1.1.1.211, 1.1.1.35
   3-Oxodecanoyl-CoA + NADH + H+ ⇌ (S)-Hydroxydecanoyl-CoA + NAD  (cytosol)
   Genes: ech:ECH_0585

6. Enoyl-Coa Hydratase (C10:0), EC 4.2.1.17, 4.2.1.74
   (S)-Hydroxydecanoyl-CoA ⇌ (2E)-Decenoyl-CoA + H2O  (cytosol)
   Genes: dex:HWD60_13890

7. 3-Hydroxyacyl-Coa Dehydrogenase (C12:0), EC 1.1.1.211, 1.1.1.35
   3-Oxododecanoyl-CoA + NADH + H+ ⇌ (S)-3-Hydroxydodecanoyl-CoA + NAD  (cytosol)
   Genes: ech:ECH_0585

8. Enoyl-Coa Hydratase (C12:0), EC 4.2.1.17, 4.2.1.74
   (S)-3-Hydroxydodecanoyl-CoA ⇌ (2E)-Dodecenoyl-CoA + H2O  (cytosol)
   Genes: dex:HWD60_13890

9. 3-Hydroxyacyl-Coa Dehydrogenase (C6:0), EC 1.1.1.211, 1.1.1.35
   3-Oxohexanoyl-CoA + NADH + H+ ⇌ (S)-Hydroxyhexanoyl-CoA + NAD  (cytosol)
   Genes: ech:ECH_0585

10. Enoyl-Coa Hydratase (C6:0), EC 4.2.1.-, 4.2.1.17, 4.2.1.74
   (S)-Hydroxyhexanoyl-CoA ⇌ (2E)-Hexenoyl-CoA + H2O  (cytosol)
   Genes: dex:HWD60_13890

11. 3-Hydroxyacyl-Coa Dehydrogenase (C14:0), EC 1.1.1.211, 1.1.1.35
   3-Oxotetradecanoyl-CoA + NADH + H+ ⇌ (S)-3-Hydroxytetradecanoyl-CoA + NAD  (cytosol)
   Genes: ech:ECH_0585

12. Enoyl-Coa Hydratase (C14:0), EC 4.2.1.17, 4.2.1.74
   (S)-3-Hydroxytetradecanoyl-CoA ⇌ (2E)-Tetradecenoyl-CoA + H2O  (cytosol)
   Genes: dex:HWD60_13890

13. (3S)-3-Hydroxyacyl-CoA hydro-lyase, EC 4.2.1.-, 4.2.1.134, 4.2.1.17
   (S)-3-Hydroxyacyl-CoA ⇌ trans-2-Enoyl-CoA + H2O  (cytosol)
   Genes: dex:HWD60_13890

Genes: ech:ECH_0585, dex:HWD60_13890

Subsystem: Fatty acid elongation